Cardiolipin Biosynthesis CL(16:0/18:2(9Z,12Z)/18:2(9Z,12Z)/20:4(5Z,8Z,11Z,14Z)) (SMP0083759, PW084777)

Organism: Caenorhabditis elegans
Category: Metabolic

Description:
Cardiolipin (CL) is an important component of the inner mitochondrial membrane where it constitutes about 20% of the total lipid composition. It is essential for the optimal function of numerous enzymes that are involved in mitochondrial energy metabolism (Wikipedia). Cardiolipin biosynthesis occurs mainly in the mitochondria, but there also exists an alternative synthesis route for CDP-diacylglycerol that takes place in the endoplasmic reticulum. This second route may supplement this pathway. All membrane-localized enzymes are coloured dark green in the image. First, dihydroxyacetone phosphate (or glycerone phosphate) from glycolysis is used by the cytosolic enzyme glycerol-3-phosphate dehydrogenase [NAD(+)] to synthesize sn-glycerol 3-phosphate. Second, the mitochondrial outer membrane enzyme glycerol-3-phosphate acyltransferase esterifies an acyl-group to the sn-1 position of sn-glycerol 3-phosphate to form 1-acyl-sn-glycerol 3-phosphate (lysophosphatidic acid or LPA). Third, the enzyme 1-acyl-sn-glycerol-3-phosphate acyltransferase converts LPA into phosphatidic acid (PA or 1,2-diacyl-sn-glycerol 3-phosphate) by esterifying an acyl-group to the sn-2 position of the glycerol backbone. PA is then transferred to the inner mitochondrial membrane to continue cardiolipin synthesis. Fourth, magnesium-dependent phosphatidate cytidylyltransferase catalyzes the conversion of PA into CDP-diacylglycerol. Fifth, CDP-diacylglycerol--glycerol-3-phosphate 3-phosphatidyltransferase synthesizes phosphatidylglycerophosphate (PGP). Sixth, phosphatidylglycerophosphatase and protein-tyrosine phosphatase dephosphorylates PGP to form phosphatidylglycerol (PG). Last, cardiolipin synthase catalyzes the synthesis of cardiolipin by transferring a phosphatidyl group from a second CDP-diacylglycerol to PG.

Proteins:
Probable glycerol-3-phosphate dehydrogenase 2 (gpdh-2, P34517); Probable cardiolipin synthase (CMP-forming) (crls-1, O01916); Uncharacterized protein (F13D11.3, Q19388); CDP-diacylglycerol--glycerol-3-phosphate 3-phosphatidyltransferase (pgs-1, Q9BL79); Phosphatidate cytidylyltransferase (cdgs-1, P53439); Putative 1-acyl-sn-glycerol-3-phosphate acyltransferase acl-1 (acl-1, Q93841); Probable glycerol-3-phosphate acyltransferase, mitochondrial (acl-6, Q22949)

Metabolites:
CDP-DG(16:0/18:2(9Z,12Z)); CDP-DG(18:2(9Z,12Z)/20:4(5Z,8Z,11Z,14Z)); CL(16:0/18:2(9Z,12Z)/18:2(9Z,12Z)/20:4(5Z,8Z,11Z,14Z)); Coenzyme A; Cytidine monophosphate; Cytidine triphosphate; Dihydroxyacetone phosphate; Glycerol 3-phosphate; Hydrogen Ion; LPA(16:0/0:0); Linoleoyl-CoA; NAD; NADH; PA(16:0/18:2(9Z,12Z)); PG(16:0/18:2(9Z,12Z)); PGP(16:0/18:2(9Z,12Z)); Palmityl-CoA; Phosphate; Pyrophosphate; Water

Reactions and transport:
1. NADH + Dihydroxyacetone phosphate + Hydrogen Ion => NAD + Glycerol 3-phosphate; catalyst: Glycerol-3-phosphate dehydrogenase [NAD(+)], cytoplasmic (gpdh-2)
2. Palmityl-CoA + Glycerol 3-phosphate => Coenzyme A + LPA(16:0/0:0); catalyst: Probable glycerol-3-phosphate acyltransferase, mitochondrial (acl-6)
3. Linoleoyl-CoA + LPA(16:0/0:0) => Coenzyme A + PA(16:0/18:2(9Z,12Z)); catalyst: Putative 1-acyl-sn-glycerol-3-phosphate acyltransferase acl-1 (acl-1)
4. Transport: PA(16:0/18:2(9Z,12Z)) [Mitochondrial Outer Membrane] => PA(16:0/18:2(9Z,12Z)) [Mitochondrial Inner Membrane]
5. Cytidine triphosphate + PA(16:0/18:2(9Z,12Z)) => CDP-DG(16:0/18:2(9Z,12Z)) + Pyrophosphate; catalyst: Phosphatidate cytidylyltransferase (cdgs-1); EC 2.7.7.41
6. CDP-DG(16:0/18:2(9Z,12Z)) + Glycerol 3-phosphate => Cytidine monophosphate + PGP(16:0/18:2(9Z,12Z)); catalyst: CDP-diacylglycerol--glycerol-3-phosphate 3-phosphatidyltransferase (pgs-1); EC 2.7.8.5
7. Water + PGP(16:0/18:2(9Z,12Z)) => PG(16:0/18:2(9Z,12Z)) + Phosphate; catalyst: Uncharacterized protein (F13D11.3)
8. CDP-DG(18:2(9Z,12Z)/20:4(5Z,8Z,11Z,14Z)) + PG(16:0/18:2(9Z,12Z)) => Cytidine monophosphate + CL(16:0/18:2(9Z,12Z)/18:2(9Z,12Z)/20:4(5Z,8Z,11Z,14Z)); catalyst: Probable cardiolipin synthase (CMP-forming) (crls-1)

Linked pathways:
Glycolysis via Dihydroxyacetone phosphate